Isoleucine degradation in Shewanella amazonensis SB2B
Subsystem of Shewanella_amazonensis_SB2B_SEED_model (yw595/SEED), a genome-scale metabolic model of Shewanella amazonensis SB2B. It holds 8 reactions and 14 genes.

reaction | equation | compartment | EC | gene rule | PMID
L-Isoleucine:2-oxoglutarate aminotransferase | 2-Oxoglutarate + L-Isoleucine ⇌ L-Glutamate + 3MOP | cytosol | 2.6.1.42 | peg.3408 | -
rxn07434 | TPP + H+ + 3MOP → CO2 + 2-Methyl-1-hydroxybutyl-TPP | cytosol | 1.2.4.4 | (peg.1769 and peg.1770) or (peg.2881) | -
rxn07435 | Lipoamide + 2-Methyl-1-hydroxybutyl-TPP ⇌ TPP + S-(2-Methylbutanoyl)-dihydrolipoamide-E | cytosol | 1.2.4.4 | (peg.1769 and peg.1770) or (peg.2881) | -
(S)-2-methylbutanoyl-CoA:enzyme N6-(dihydrolipoyl)lysine | Dihydrolipoamide + 2-Methylbutyryl-CoA ⇌ CoA + S-(2-Methylbutanoyl)-dihydrolipoamide-E | cytosol | 2.3.1.168 | peg.1771 | -
(2S,3S)-3-hydroxy-2-methylbutanoyl-CoA:NAD+ oxidoreductase | NAD + 2-methyl-3-hydroxy-butyryl-CoA ⇌ NADH + H+ + 2-Methylacetoacetyl-CoA | cytosol | 1.1.1.35 | (peg.1422 and peg.2245) or (peg.1422 and peg.32) | -
Propanoyl-CoA:acetyl-CoA C-acyltransferase | Acetyl-CoA + Propionyl-CoA ⇌ CoA + 2-Methylacetoacetyl-CoA | cytosol | 2.3.1.16 | (peg.1419) or (peg.2246) or (peg.31) | -
(2S,3S)-3-Hydroxy-2-methylbutanoyl-CoA hydro-liase | 2-methyl-3-hydroxy-butyryl-CoA ⇌ H2O + Tiglyl-CoA | cytosol | 4.2.1.17 | (peg.1422) or (peg.2245) or (peg.3150) or (peg.32) or (peg.3238) | -
(S)-2-methylbutanoyl-CoA:acceptor 2,3-oxidoreductase | FAD + 2-Methylbutyryl-CoA ⇌ FADH2 + Tiglyl-CoA | cytosol | 1.3.99.3 | peg.1421 | -

Genes: peg.3408, peg.1422, peg.2245, peg.32, peg.1419, peg.2246, peg.31, peg.1769, peg.1770, peg.2881, peg.1771, peg.3150, peg.3238, peg.1421